Lactobacillus sakei strain Probio65 (Tjmoutinho/Lactobacillus): Methane metabolism
Organism: Latilactobacillus sakei
3 reactions and 4 genes.
The model file names no subsystems; reactions are grouped by the subsystem or pathway that their identifiers have in BiGG, VMH, KEGG or MetaCyc, so a group may be only a fragment of its pathway.

- ATP + D-fructose-6-phosphate <-> ADP + H+ + D-fructose-1,6-bisphosphate in the cytosol. ATP:D-fructose-6-phosphate 1-phosphotransferase (EC 2.7.1.11), encoded by 1599__SBML_DOT5SBML_DOT__peg_._260 or 1599__SBML_DOT5SBML_DOT__peg_._1017.
- H2O + D-fructose-1,6-bisphosphate -> Phosphate + D-fructose-6-phosphate in the cytosol. D-Fructose-1,6-bisphosphate 1-phosphohydrolase (EC 3.1.3.11), encoded by 1599__SBML_DOT5SBML_DOT__peg_._992.
- D-fructose-1,6-bisphosphate <-> Glycerone-phosphate + Glyceraldehyde3-phosphate in the cytosol. D-fructose-1,6-bisphosphate D-glyceraldehyde-3-phosphate-lyase (glycerone-phosphate-forming) (EC 4.1.2.13), encoded by 1599__SBML_DOT5SBML_DOT__peg_._743.